One subsystem of AGORA2 Streptococcus infantis SK1076, a genome-scale metabolic model of Streptococcus infantis SK1076, version 2.01: 3 reactions and 3 genes.

1. 2-Isopentenyl-diphosphate:ATP delta2-isopentenyltransferase
   ATP + Dimethylallyl diphosphate + H+ <=> Isopentenyladenosine-5-triphosphate + Diphosphate  (cytosol)
   Genes: WP_006150266.1 or HMPREF9967_RS06235

2. O-Acetyl-L-serine acetate-lyase (adding N6-substituted adenine)
   O-Acetyl-L-serine + trans-Zeatin <=> Acetate + H+ + Lupinate  (cytosol)
   Genes: WP_006150890.1

3. 2-Isopentenyl-diphosphate:ADP delta2-isopentenyltransferase
   ADP + Dimethylallyl diphosphate + H+ <=> Isopnetenyladenosine-5-diphosphate + Diphosphate  (cytosol)
   Genes: WP_006150266.1 or HMPREF9967_RS06235

Subsystem: Zeatin biosynthesis